One subsystem of AGORA2 Bifidobacterium angulatum DSM 20098, a genome-scale metabolic model of Bifidobacterium angulatum DSM 20098, version 2.01: 6 reactions and 6 genes.

- D-Fructose 1-phosphate <=> Dihydroxyacetone phosphate + D-Glyceraldehyde in the cytosol. D-Fructose 1-Phosphate D-Glyceraldehyde-3-Phosphate-Lyase (EC 4.1.2.13), encoded by 518635.5.peg.270.
- H2O + mannotriose (beta-1,4) <=> D-Galactose + Melibiose in the cytosol. Alpha-galactosidase (EC 3.2.1.22), encoded by 518635.5.peg.370 or 518635.5.peg.847.
- NAD+ + D-glucitol => D-Fructose + H+ + NADH in the cytosol. D-Sorbitol Dehydrogenase (D-Fructose Producing) (EC 1.1.1.14, 1.1.1.15), encoded by 518635.5.peg.228.
- ATP + D-Fructose => ADP + D-Fructose 6-phosphate + H+ in the cytosol. Hexokinase (D-Fructose:ATP) (EC 2.7.1.1, 2.7.1.4), no gene assigned.
- D-Fructose 6-phosphate + phosphate => Acetyl phosphate + D-Erythrose 4-phosphate + H2O in the cytosol. D-Fructose-6-phosphate D-erythrose-4-phosphate-lyase (EC 4.1.2.22), encoded by 518635.5.peg.1135.
- D-glucose <=> D-Fructose in the cytosol. xylose isomerase (EC 5.3.1.5), encoded by 518635.5.peg.1575.

Subsystem: Fructose and mannose metabolism